One subsystem of EMBL GEMs Eubacterium eligens ATCC 27750, a genome-scale metabolic model of Eubacterium eligens ATCC 27750: 15 reactions and 8 genes.
The model file names no subsystems; reactions are grouped by the subsystem or pathway that their identifiers have in BiGG, VMH, KEGG or MetaCyc, so a group may be only a fragment of its pathway.

1. D-alanine-D-alanine dipeptidase, EC 3.4.13.22
   D-Alanyl-D-alanine + H2O → 2 D-Alanine  (cytosol)
   Genes: EUBELI_RS13590

2. D alanine D alanine dipeptidase, EC 3.4.13.22
   D-Alanyl-D-alanine + H2O → 2 D-Alanine  (periplasm)

3. Murein D,D-endopeptidase (murein4px4px4p) (periplasm)
   H2O + Three disacharide linked murein units (tetrapeptide crosslinked tetrapeptide (A2pm->D-ala) & tetrapeptide corsslinked tetrapeptide (A2pm->D-ala)) (middle of chain) → Three disacharide linked murein units (tetrapeptide crosslinked tetrapeptide (A2pm->D-ala), one uncrosslinked tetrapaptide) (middle of chain)  (periplasm)

4. Murein lytic transglycosylase (murein4px4p4p) (periplasm)
   Three disacharide linked murein units (tetrapeptide crosslinked tetrapeptide (A2pm->D-ala), one uncrosslinked tetrapaptide) (middle of chain) → N-Acetyl-D-glucosamine(anhydrous)N-Acetylmuramyl-tetrapeptide + Two disacharide linked murein units, tetrapeptide corsslinked tetrapeptide (A2pm->D-ala) (middle of chain)  (periplasm)
   Genes: EUBELI_RS13580

5. N-Acetyl-D-glucosamine(anhydrous)N-Acetylmuramyl-tetrapeptide amidase (periplasm)
   N-Acetyl-D-glucosamine(anhydrous)N-Acetylmuramyl-tetrapeptide + H2O → L-alanine-D-glutamate-meso-2,6-diaminoheptanedioate-D-alanine + N-Acetyl-D-glucosamine(anhydrous)N-Acetylmuramic acid  (periplasm)
   Genes: EUBELI_RS06140 or EUBELI_RS13005

6. Tetrapeptide L,D-carboxypeptidase (periplasm)
   L-alanine-D-glutamate-meso-2,6-diaminoheptanedioate-D-alanine + H2O → L-alanine-D-glutamate-meso-2,6-diaminoheptanedioate + D-Alanine  (periplasm)

7. Tripeptide (LalaDgluMdap) transport via ABC system (periplasm)
   ATP [cytosol] + H2O [cytosol] + L-alanine-D-glutamate-meso-2,6-diaminoheptanedioate [periplasm] → L-alanine-D-glutamate-meso-2,6-diaminoheptanedioate [cytosol] + ADP [cytosol] + H+ [cytosol] + Phosphate [cytosol]

8. L-alanyl-gamma-D-glutamyl-meso-diaminopimelate hydrolase
   L-alanine-D-glutamate-meso-2,6-diaminoheptanedioate + H2O → Meso-2,6-Diaminoheptanedioate + L-alanine-D-glutamate  (cytosol)

9. L-alanyl-gamma-glutamate epimerase, EC 5.1.1.20
   L-alanine-D-glutamate ⇌ L-alanine-L-glutamate  (cytosol)

10. L-alanyl-gamma-L-glutamate peptidase, EC 3.4.13.18
   L-alanine-L-glutamate + H2O → L-Alanine + L-Glutamate  (cytosol)
   Genes: EUBELI_RS00980 or EUBELI_RS10605

11. Murein D,D-endopeptidase (murein4px4p) (periplasm)
   H2O + Two disacharide linked murein units, tetrapeptide corsslinked tetrapeptide (A2pm->D-ala) (middle of chain) → Two linked disacharide tetrapeptide murein units (uncrosslinked, middle of chain)  (periplasm)

12. Murein lytic transglycosylase (murein4p4p) (periplasm)
   Two linked disacharide tetrapeptide murein units (uncrosslinked, middle of chain) → 2 N-Acetyl-D-glucosamine(anhydrous)N-Acetylmuramyl-tetrapeptide  (periplasm)
   Genes: EUBELI_RS13580

13. Murein L,D-endopeptidase (murein5px3p) (periplasm)
   H2O + Two disacharide linked murein units, pentapeptide corsslinked tripeptide (A2pm->A2pm) (middle of chain) → Two linked disacharide pentapeptide and tripeptide murein units (uncrosslinked, middle of chain)  (periplasm)
   Genes: EUBELI_RS08705 or EUBELI_RS13460

14. Murein lytic transglycosylase (murein4p3p) (periplasm)
   Two linked disacharide tetrapeptide and tripeptide murein units (uncrosslinked, middle of chain) → N-Acetyl-D-glucosamine(anhydrous)N-Acetylmuramyl-tripeptide + N-Acetyl-D-glucosamine(anhydrous)N-Acetylmuramyl-tetrapeptide  (periplasm)
   Genes: EUBELI_RS13580

15. N-Acetyl-D-glucosamine(anhydrous)N-Acetylmuramyl-tripeptide amidase (periplasm)
   N-Acetyl-D-glucosamine(anhydrous)N-Acetylmuramyl-tripeptide + H2O → L-alanine-D-glutamate-meso-2,6-diaminoheptanedioate + N-Acetyl-D-glucosamine(anhydrous)N-Acetylmuramic acid  (periplasm)
   Genes: EUBELI_RS06140 or EUBELI_RS13005

Subsystem: Murein Recycling